One subsystem of iJL208 with inactive CHTNDAe (jclachance/iJL208), a genome-scale metabolic model of an organism or community that the file does not name: 16 reactions and 14 genes.

1. dihydrofolate synthase, EC 6.3.2.12, 6.3.2.17
   ATP + Dihydropteroate + L-Glutamate => ADP + 7,8-Dihydrofolate + H+ + Phosphate  (cytosol)
   Genes: Mfl060 Closed in the default model.

2. dihydrofolate reductase, EC 1.5.1.3
   7,8-Dihydrofolate + H+ + NADPH <=> NADP+ + 5,6,7,8-Tetrahydrofolate  (cytosol)
   Genes: Mfl383

3. Lipoate-ATP adenylate transferase, EC 2.7.7.63, 6.3.1.20
   ATP + Lipoate => lipoyl-AMP + Diphosphate  (cytosol)
   Genes: lplA [Mfl038]

4. Lipoyl-adenylate protein ligase
   lipoyl-AMP => AMP + lipoate (protein bound)  (cytosol)
   Genes: lplA [Mfl038]

5. methionine adenosyltransferase, EC 2.5.1.6
   ATP + H2O + L-Methionine => S-Adenosyl-L-methionine + Phosphate + Diphosphate  (cytosol)
   Genes: Mfl240

6. NAD kinase, EC 2.7.1.23
   ATP + NAD+ => ADP + H+ + NADP+  (cytosol)
   Genes: ppnK [Mfl193]

7. nicotinamidase, EC 3.5.1.19
   H2O + Nicotinamide => Nicotinate + Ammonium  (cytosol)
   Genes: Mfl340

8. Nicotinate phosphoribosyltransferase, EC 2.4.2.11
   H+ + Nicotinate + 5-Phospho-alpha-D-ribose 1-diphosphate => Nicotinate D-ribonucleotide + Diphosphate  (cytosol)
   Genes: pncB [Mfl588]

9. nicotinate-nucleotide adenylyltransferase, EC 2.7.7.1, 2.7.7.18
   ATP + H+ + Nicotinate D-ribonucleotide <=> Deamino-NAD+ + Diphosphate  (cytosol)
   Genes: nadD [Mfl373]

10. NAD synthase (nh3), EC 6.3.1.5, 6.3.5.1
   ATP + Deamino-NAD+ + Ammonium => AMP + H+ + NAD+ + Diphosphate  (cytosol)
   Genes: outB [Mfl521]

11. guanosine-3',5'-bis(diphosphate) 3'-diphosphatase, EC 3.1.7.2
   H2O + Guanosine 3',5'-bis(diphosphate) => GDP + Diphosphate  (cytosol)
   Genes: Mfl278 Closed in the default model.

12. Pantetheine-phosphate adenylyltransferase, EC 2.7.7.3
   ATP + H+ + Pantetheine 4'-phosphate <=> Dephospho-CoA + Diphosphate  (cytosol)

13. dephospho-CoA kinase, EC 2.7.1.24
   ATP + Dephospho-CoA => ADP + CoA + H+  (cytosol)
   Genes: Mfl281

14. riboflavin kinase, EC 2.7.1.26
   ATP + Riboflavin => ADP + FMN + H+  (cytosol)
   Genes: Mfl283 and yaaC [Mfl334]

15. FMN adenylyltransferase, EC 2.7.7.2
   ATP + FMN + H+ => FAD + Diphosphate  (cytosol)
   Genes: Mfl283 and yaaC [Mfl334]

16. thiamine diphosphokinase, EC 2.7.6.2
   ATP + Thiamin => AMP + H+ + Thiamine diphosphate  (cytosol)
   Genes: Mfl224

Genes: Mfl383, Mfl060, Mfl281, Mfl283, yaaC, lplA, Mfl240, ppnK, outB, pncB, Mfl340, nadD, Mfl278, Mfl224

Subsystem: Cofactor and Prosthetic Group Biosynthesis